# Folate biosynthesis - Alteromonas macleodii Black Sea 11
KEGG pathway amk00790
Organism: Alteromonas macleodii Black Sea 11 (Prokaryotes > Bacteria > other Gammaproteobacteria > Alteromonas)
The steps and any description are KEGG's general ones. This genome's genes are matched to them by orthology.
Class: Metabolism > Metabolism of cofactors and vitamins

[Tetrahydrofolate biosynthesis, GTP => THF (module M00126, complete in this genome)]
Step 1: GTP => Formamidopyrimidine nucleoside triphosphate. GTP + H2O <=> Formamidopyrimidine nucleoside triphosphate (R00428, EC 3.5.4.16). Catalysed by GTP cyclohydrolase IA: folE (AMBLS11_17140); GTP cyclohydrolase IB: AMBLS11_17600.
Step 2: Formamidopyrimidine nucleoside triphosphate => 2,5-Diaminopyrimidine nucleoside triphosphate. Formamidopyrimidine nucleoside triphosphate + H2O <=> 2,5-Diaminopyrimidine nucleoside triphosphate + Formate (R05046, EC 3.5.4.16). Catalysed by GTP cyclohydrolase IA: folE; GTP cyclohydrolase IB: AMBLS11_17600.
Step 3: 2,5-Diaminopyrimidine nucleoside triphosphate <=> 2,5-Diamino-6-(5'-triphosphoryl-3',4'-trihydroxy-2'-oxopentyl)-amino-4-oxopyrimidine (R05048, EC 3.5.4.16). Catalysed by GTP cyclohydrolase IA: folE; GTP cyclohydrolase IB: AMBLS11_17600.
Step 4: 2,5-Diamino-6-(5'-triphosphoryl-3',4'-trihydroxy-2'-oxopentyl)-amino-4-oxopyrimidine => 7,8-Dihydroneopterin 3'-triphosphate. 7,8-Dihydroneopterin 3'-triphosphate + H2O <=> 2,5-Diamino-6-(5'-triphosphoryl-3',4'-trihydroxy-2'-oxopentyl)-amino-4-oxopyrimidine (R04639, EC 3.5.4.16). Catalysed by GTP cyclohydrolase IA: folE; GTP cyclohydrolase IB: AMBLS11_17600.
Step 5: 7,8-Dihydroneopterin 3'-triphosphate => Dihydroneopterin phosphate. 7,8-Dihydroneopterin 3'-triphosphate + H2O <=> Dihydroneopterin phosphate + Diphosphate (R04638, EC 3.6.1.67). Catalysed by dihydroneopterin triphosphate diphosphatase: AMBLS11_06110.
Step 6: Dihydroneopterin phosphate => 7,8-Dihydroneopterin. Reaction R04621. No gene is listed for this step.
- Alternative to steps 5-6: 7,8-Dihydroneopterin 3'-triphosphate => 7,8-Dihydroneopterin. 7,8-Dihydroneopterin 3'-triphosphate + 3 H2O <=> 7,8-Dihydroneopterin + 3 Orthophosphate (R04620, EC 3.1.3.1). Catalysed by alkaline phosphatase: AMBLS11_13045; alkaline phosphatase D: AMBLS11_16455.
Step 7: 7,8-Dihydroneopterin => 6-(Hydroxymethyl)-7,8-dihydropterin. 7,8-Dihydroneopterin <=> Glycolaldehyde + 6-(Hydroxymethyl)-7,8-dihydropterin (R03504, EC 4.1.2.25). Catalysed by 7,8-dihydroneopterin aldolase/epimerase/oxygenase: AMBLS11_03155.
Step 8: 6-(Hydroxymethyl)-7,8-dihydropterin => 6-Hydroxymethyl-7,8-dihydropterin diphosphate. ATP + 6-(Hydroxymethyl)-7,8-dihydropterin <=> AMP + 6-Hydroxymethyl-7,8-dihydropterin diphosphate (R03503, EC 2.7.6.3). Catalysed by 2-amino-4-hydroxy-6-hydroxymethyldihydropteridine diphosphokinase: AMBLS11_03160, AMBLS11_16835.
Step 9: From the product of step 7: 6-(Hydroxymethyl)-7,8-dihydropterin => Dihydropteroate. 6-(Hydroxymethyl)-7,8-dihydropterin + 4-Aminobenzoate <=> Dihydropteroate + H2O (R03066, EC 2.5.1.15). Catalysed by dihydropteroate synthase: AMBLS11_08540.
Step 10: From the product of step 8: 6-Hydroxymethyl-7,8-dihydropterin diphosphate => Dihydropteroate. 6-Hydroxymethyl-7,8-dihydropterin diphosphate + 4-Aminobenzoate <=> Diphosphate + Dihydropteroate (R03067, EC 2.5.1.15). Catalysed by dihydropteroate synthase: AMBLS11_08540.
Step 11: Dihydropteroate => Dihydrofolate. ATP + Dihydropteroate + L-Glutamate <=> ADP + Orthophosphate + Dihydrofolate (R02237, EC 6.3.2.12, 6.3.2.17). Catalysed by dihydrofolate synthase / folylpolyglutamate synthase: AMBLS11_11475.
Step 12: Dihydrofolate <=> Tetrahydrofolate. Tetrahydrofolate + NAD+ <=> Dihydrofolate + NADH + H+ (R00936, EC 1.5.1.3). Catalysed by dihydrofolate reductase: AMBLS11_02630; dihydromonapterin reductase / dihydrofolate reductase: AMBLS11_17145. Alternatively: Tetrahydrofolate + NADP+ <=> Dihydrofolate + NADPH + H+ (R00939, EC 1.5.1.3). Catalysed by dihydrofolate reductase: AMBLS11_02630; dihydromonapterin reductase / dihydrofolate reductase: AMBLS11_17145.

[Molybdenum cofactor biosynthesis, GTP => molybdenum cofactor (module M00880, complete in this genome)]
Step 1: GTP => (8S)-3',8-Cyclo-7,8-dihydroguanosine 5'-triphosphate. GTP + S-Adenosyl-L-methionine + Reduced acceptor <=> (8S)-3',8-Cyclo-7,8-dihydroguanosine 5'-triphosphate + 5'-Deoxyadenosine + L-Methionine + Acceptor (R09394, EC 4.1.99.22). Catalysed by GTP 3',8-cyclase: moaA (AMBLS11_06415).
Step 2: (8S)-3',8-Cyclo-7,8-dihydroguanosine 5'-triphosphate => Precursor Z. (8S)-3',8-Cyclo-7,8-dihydroguanosine 5'-triphosphate + H2O <=> Precursor Z + Diphosphate (R11372, EC 4.6.1.17). Catalysed by cyclic pyranopterin monophosphate synthase: AMBLS11_10680.
Step 3: Precursor Z => Molybdopterin. Precursor Z + 2 Thiocarboxy-[sulfur-carrier protein] <=> Molybdopterin + 2 Sulfur-carrier protein (R09395, EC 2.8.1.12). Catalysed by molybdopterin synthase catalytic subunit: AMBLS11_10670.
Step 4: Molybdopterin => Adenylated molybdopterin. ATP + Molybdopterin <=> Diphosphate + Adenylated molybdopterin (R09726, EC 2.7.7.75). Catalysed by molybdopterin adenylyltransferase: AMBLS11_10685.
Step 5: Adenylated molybdopterin => Molybdoenzyme molybdenum cofactor. Adenylated molybdopterin + Molybdate <=> Molybdoenzyme molybdenum cofactor + AMP + H2O (R09735, EC 2.10.1.1). Catalysed by molybdopterin molybdotransferase: AMBLS11_10080.

[PreQ1 biosynthesis, GTP => 7-Aminomethyl-7-deazaguanine (module M00988, partly present)]
Step 1: GTP => Formamidopyrimidine nucleoside triphosphate. Reaction R00428 (folE, AMBLS11_17600), as in step 1 of module M00126.
Step 2: Formamidopyrimidine nucleoside triphosphate => 2,5-Diaminopyrimidine nucleoside triphosphate. Reaction R05046 (folE, AMBLS11_17600), as in step 2 of module M00126.
Step 3: 2,5-Diaminopyrimidine nucleoside triphosphate => 2,5-Diamino-6-(5'-triphosphoryl-3',4'-trihydroxy-2'-oxopentyl)-amino-4-oxopyrimidine. Reaction R05048 (folE, AMBLS11_17600), as in step 3 of module M00126.
Step 4: 2,5-Diamino-6-(5'-triphosphoryl-3',4'-trihydroxy-2'-oxopentyl)-amino-4-oxopyrimidine => 7,8-Dihydroneopterin 3'-triphosphate. Reaction R04639 (folE, AMBLS11_17600), as in step 4 of module M00126.
Step 5: 7,8-Dihydroneopterin 3'-triphosphate => 6-Carboxy-5,6,7,8-tetrahydropterin. Reaction R09959. No gene is listed for this step.
Step 6: 6-Carboxy-5,6,7,8-tetrahydropterin => 7-Carboxy-7-carbaguanine. 6-Carboxy-5,6,7,8-tetrahydropterin <=> 7-Carboxy-7-carbaguanine + Ammonia (R10002, EC 4.3.99.3). Catalysed by 7-carboxy-7-deazaguanine synthase: AMBLS11_05750.
Step 7: 7-Carboxy-7-carbaguanine => 7-Cyano-7-carbaguanine. 2 ATP + Ammonia + 7-Carboxy-7-carbaguanine <=> 2 AMP + 2 Diphosphate + 7-Cyano-7-carbaguanine (R09978, EC 6.3.4.20). Catalysed by 7-cyano-7-deazaguanine synthase: AMBLS11_05745.
Step 8: 7-Cyano-7-carbaguanine => 7-Aminomethyl-7-carbaguanine. 7-Aminomethyl-7-carbaguanine + 2 NADP+ <=> 7-Cyano-7-carbaguanine + 2 NADPH + 2 H+ (R07605, EC 1.7.1.13). Catalysed by 7-cyano-7-deazaguanine reductase: queF (AMBLS11_04480).

[Further reactions]
- GTP => 2,5-Diamino-6-(5-phospho-D-ribosylamino)pyrimidin-4(3H)-one. GTP + 4 H2O <=> Formate + 2,5-Diamino-6-(5-phospho-D-ribosylamino)pyrimidin-4(3H)-one + 2 Orthophosphate (R00425, EC 3.5.4.25). Catalysed by GTP cyclohydrolase II: AMBLS11_00710; 3,4-dihydroxy 2-butanone 4-phosphate synthase / GTP cyclohydrolase II: AMBLS11_12185.
- 7,8-Dihydroneopterin 3'-triphosphate <=> 7,8-Dihydromonapterin 3'-triphosphate (R11082, EC 5.1.99.7). Catalysed by D-erythro-7,8-dihydroneopterin triphosphate epimerase: folX (AMBLS11_06480).
- 7,8-Dihydroneopterin => 7,8-Dihydroxanthopterin. 7,8-Dihydroneopterin + Oxygen <=> 7,8-Dihydroxanthopterin + Formate + Glycolaldehyde (R11037, EC 1.13.11.81). Catalysed by 7,8-dihydroneopterin aldolase/epimerase/oxygenase: AMBLS11_03155.
- 7,8-Dihydroneopterin <=> 7,8-Dihydromonapterin (R11073, EC 5.1.99.8). Catalysed by 7,8-dihydroneopterin aldolase/epimerase/oxygenase: AMBLS11_03155.
- 7,8-Dihydromonapterin => 5,6,7,8-Tetrahydromonapterin. 5,6,7,8-Tetrahydromonapterin + NADP+ <=> 7,8-Dihydromonapterin + NADPH + H+ (R11019, EC 1.5.1.50). Catalysed by dihydromonapterin reductase / dihydrofolate reductase: AMBLS11_17145.
- Dihydrofolate <=> Folate. Dihydrofolate + NAD+ <=> Folate + NADH + H+ (R02235, EC 1.5.1.3). Catalysed by dihydrofolate reductase: AMBLS11_02630.
- Folate => Tetrahydrofolate. Tetrahydrofolate + 2 NAD+ <=> Folate + 2 NADH + 2 H+ (R00937, EC 1.5.1.3). Catalysed by dihydrofolate reductase: AMBLS11_02630.
- Tetrahydrofolate <=> THF-L-glutamate. ATP + Tetrahydrofolate + L-Glutamate <=> ADP + Orthophosphate + THF-L-glutamate (R00942, EC 6.3.2.17). Catalysed by dihydrofolate synthase / folylpolyglutamate synthase: AMBLS11_11475.
- Folate => Tetrahydrofolate. Tetrahydrofolate + 2 NADP+ <=> Folate + 2 NADPH + 2 H+ (R00940, EC 1.5.1.3). Catalysed by dihydrofolate reductase: AMBLS11_02630.
- Dihydrofolate <=> Folate. Dihydrofolate + NADP+ <=> Folate + NADPH + H+ (R02236, EC 1.5.1.3). Catalysed by dihydrofolate reductase: AMBLS11_02630.
- Tetrahydrobiopterin => 4a-Hydroxytetrahydrobiopterin. L-Phenylalanine + Tetrahydrobiopterin + Oxygen <=> L-Tyrosine + 4a-Hydroxytetrahydrobiopterin (R07211, EC 1.14.16.1). Catalysed by phenylalanine-4-hydroxylase: phhA (AMBLS11_05245).
- 4a-Hydroxytetrahydrobiopterin => Dihydrobiopterin. 4a-Hydroxytetrahydrobiopterin <=> Dihydrobiopterin + H2O (R04734, EC 4.2.1.96). Catalysed by 4a-hydroxytetrahydrobiopterin dehydratase: AMBLS11_08055.
- 7,8-Dihydrobiopterin => Tetrahydrobiopterin. Tetrahydrobiopterin + NADP+ <=> 7,8-Dihydrobiopterin + NADPH + H+ (R11765, EC 1.5.1.3, 1.5.1.33). Catalysed by dihydrofolate reductase: AMBLS11_02630; pteridine reductase: AMBLS11_07300.
- Molybdoenzyme molybdenum cofactor => Guanylyl molybdenum cofactor. Molybdoenzyme molybdenum cofactor + GTP <=> Guanylyl molybdenum cofactor + Diphosphate (R11581, EC 2.7.7.77). Catalysed by molybdenum cofactor guanylyltransferase: AMBLS11_07825.
- Molybdoenzyme molybdenum cofactor => Cytidylyl molybdenum cofactor. Molybdoenzyme molybdenum cofactor + CTP <=> Cytidylyl molybdenum cofactor + Diphosphate (R11582, EC 2.7.7.76). Catalysed by molybdenum cofactor cytidylyltransferase: AMBLS11_10090.
- Chorismate => 4-Amino-4-deoxychorismate. Chorismate + L-Glutamine <=> 4-Amino-4-deoxychorismate + L-Glutamate (R01716, EC 2.6.1.85). Catalysed by para-aminobenzoate synthetase component II: AMBLS11_01965; para-aminobenzoate synthetase component I: AMBLS11_09250.
- 4-Amino-4-deoxychorismate => 4-Aminobenzoate. 4-Amino-4-deoxychorismate <=> 4-Aminobenzoate + Pyruvate (R05553, EC 4.1.3.38). Catalysed by 4-amino-4-deoxychorismate lyase: AMBLS11_07910.
- Biopterin => Tetrahydrobiopterin. Tetrahydrobiopterin + 2 NADP+ <=> Biopterin + 2 NADPH + 2 H+ (R01812, EC 1.5.1.33). Catalysed by pteridine reductase: AMBLS11_07300.
- Biopterin => 7,8-Dihydrobiopterin. 7,8-Dihydrobiopterin + NADP+ <=> Biopterin + NADPH + H+ (R12644, EC 1.5.1.33). Catalysed by pteridine reductase: AMBLS11_07300.
- THF-polyglutamate <=> THF-polyglutamate. ATP + THF-polyglutamate(n) + L-Glutamate <=> ADP + Orthophosphate + THF-polyglutamate(n+1) (R04241, EC 6.3.2.17). Catalysed by dihydrofolate synthase / folylpolyglutamate synthase: AMBLS11_11475.

[Modules complete in this genome]
- Tetrahydrofolate biosynthesis, GTP => THF (M00126)
- Molybdenum cofactor biosynthesis, GTP => molybdenum cofactor (M00880)
